C_beijerinckii_13821 (DriesClose/Validation-PaRMMoSaHN): cholesterol degradation to androstenedione I (cholesterol oxidase)
Organism: an organism or community that the file does not name
41 reactions and 5 genes.

reaction | equation | compartment | EC | gene rule | PMID
rxn00598_c0: Succinyl-CoA:acetyl-CoA C-acyltransferase | CoA + 3-Oxoadipyl-CoA → Acetyl-CoA + Succinyl-CoA | cytosol | 2.3.1.9, 2.3.1.16 | EGBHEG_13825 or EGBHEG_24725 | -
rxn00676_c0: acetyl-CoA:propanoyl-CoA 2-C-acetyltransferase | Acetyl-CoA + Propionyl-CoA ⇌ CoA + 2-Methylacetoacetyl-CoA | cytosol | 2.3.1.9, 2.3.1.16 | EGBHEG_13825 or EGBHEG_24725 | -
rxn00874_c0: butanoyl-CoA:acetyl-CoA C-butanoyltransferase | Acetyl-CoA + Butyryl-CoA ⇌ CoA + 3-Oxohexanoyl-CoA | cytosol | 2.3.1.9, 2.3.1.16 | EGBHEG_13825 or EGBHEG_24725 | -
rxn03249_c0: (S)-Hydroxyhexanoyl-CoA:NAD+ oxidoreductase | NAD + (S)-Hydroxyhexanoyl-CoA ⇌ H+ + NADH + 3-Oxohexanoyl-CoA | cytosol | 1.1.1.35 | EGBHEG_18890 or EGBHEG_23535 | -
rxn02680_c0: Octanoyl-CoA:acetyl-CoA C-acyltransferase | Acetyl-CoA + Octanoyl-CoA ⇌ CoA + 3-Oxodecanoyl-CoA | cytosol | 2.3.1.9, 2.3.1.16 | EGBHEG_13825 or EGBHEG_24725 | -
rxn03244_c0: (S)-Hydroxydecanoyl-CoA:NAD+ oxidoreductase | NAD + (S)-Hydroxydecanoyl-CoA ⇌ H+ + NADH + 3-Oxodecanoyl-CoA | cytosol | 1.1.1.35 | EGBHEG_18890 or EGBHEG_23535 | -
rxn02804_c0: myristoyl-CoA:acetylCoA C-myristoyltransferase | Acetyl-CoA + Myristoyl-CoA ⇌ CoA + 3-Oxopalmitoyl-CoA | cytosol | 2.3.1.9, 2.3.1.16 | EGBHEG_13825 or EGBHEG_24725 | -
rxn03239_c0: (S)-3-Hydroxyhexadecanoyl-CoA:NAD+ oxidoreductase | NAD + (S)-3-Hydroxyhexadecanoyl-CoA ⇌ H+ + NADH + 3-Oxopalmitoyl-CoA | cytosol | 1.1.1.35 | EGBHEG_18890 or EGBHEG_23535 | -
rxn03243_c0: Decanoyl-CoA:acetyl-CoA C-acyltransferase | Acetyl-CoA + Decanoyl-CoA ⇌ CoA + 3-Oxododecanoyl-CoA | cytosol | 2.3.1.9, 2.3.1.16 | EGBHEG_13825 or EGBHEG_24725 | -
rxn03242_c0: (S)-3-Hydroxydodecanoyl-CoA:NAD+ oxidoreductase | NAD + (S)-3-Hydroxydodecanoyl-CoA ⇌ H+ + NADH + 3-Oxododecanoyl-CoA | cytosol | 1.1.1.35 | EGBHEG_18890 or EGBHEG_23535 | -
rxn03248_c0: Hexanoyl-CoA:acetyl-CoA C-acyltransferase | Acetyl-CoA + Hexanoyl-CoA ⇌ CoA + 3-Oxooctanoyl-CoA | cytosol | 2.3.1.9, 2.3.1.16 | EGBHEG_13825 or EGBHEG_24725 | -
rxn03246_c0: (S)-Hydroxyoctanoyl-CoA:NAD+ oxidoreductase | NAD + (S)-Hydroxyoctanoyl-CoA ⇌ H+ + NADH + 3-Oxooctanoyl-CoA | cytosol | 1.1.1.35 | EGBHEG_18890 or EGBHEG_23535 | -
rxn03796_c0: rxn03796 | CoA + Benzoyl acetyl-CoA ⇌ H+ + Acetyl-CoA + Benzoyl-CoA | cytosol | 2.3.1.9, 2.3.1.16 | EGBHEG_13825 or EGBHEG_24725 | -
rxn05831_c0: Acyl-CoA:acetyl-CoA C-acyltransferase | Acetyl-CoA + Acyl-CoA ⇌ CoA + 3-Oxoacyl-CoA | cytosol | 2.3.1.9, 2.3.1.16 | EGBHEG_13825 or EGBHEG_24725 | -
rxn06037_c0: (3S)-3-Hydroxyacyl-CoA:NAD+ oxidoreductase | NAD + (S)-3-Hydroxyacyl-CoA ⇌ H+ + NADH + 3-Oxoacyl-CoA | cytosol | 1.1.1.35 | EGBHEG_18890 or EGBHEG_23535 | -
rxn06510_c0: Lauroyl-CoA:acetyl-CoA C-acyltransferase | Acetyl-CoA + Lauroyl-CoA ⇌ CoA + 3-Oxotetradecanoyl-CoA | cytosol | 2.3.1.9, 2.3.1.16 | EGBHEG_13825 or EGBHEG_24725 | -
rxn06777_c0: (S)-3-Hydroxytetradecanoyl-CoA:NAD+ oxidoreductase | H+ + NADH + 3-Oxotetradecanoyl-CoA → NAD + (S)-3-Hydroxytetradecanoyl-CoA | cytosol | 1.1.1.35 | EGBHEG_18890 or EGBHEG_23535 | -
rxn07681_c0: rxn07681 | Acetyl-CoA + OPC6-CoA ⇌ CoA + 3-Oxo-OPC8-CoA | cytosol | 2.3.1.9, 2.3.1.16 | EGBHEG_13825 or EGBHEG_24725 | -
rxn07680_c0: rxn07680 | NAD + 3-Hydroxy-OPC8-CoA ⇌ H+ + NADH + 3-Oxo-OPC8-CoA | cytosol | 1.1.1.35 | EGBHEG_18890 or EGBHEG_23535 | -
rxn07685_c0: rxn07685 | Acetyl-CoA + OPC4-CoA ⇌ CoA + 3-Oxo-OPC6-CoA | cytosol | 2.3.1.9, 2.3.1.16 | EGBHEG_13825 or EGBHEG_24725 | -
rxn07684_c0: rxn07684 | NAD + 3-Hydroxy-OPC6-CoA ⇌ H+ + NADH + 3-Oxo-OPC6-CoA | cytosol | 1.1.1.35 | EGBHEG_18890 or EGBHEG_23535 | -
rxn07689_c0: rxn07689 | Acetyl-CoA + (+)-7-Isojasmonic acid CoA ⇌ CoA + 3-Oxo-OPC4-CoA | cytosol | 2.3.1.9, 2.3.1.16 | EGBHEG_13825 or EGBHEG_24725 | -
rxn07688_c0: rxn07688 | NAD + 3-Hydroxy-OPC4-CoA ⇌ H+ + NADH + 3-Oxo-OPC4-CoA | cytosol | 1.1.1.35 | EGBHEG_18890 or EGBHEG_23535 | -
rxn07727_c0: rxn07727 | Acetyl-CoA + (4Z,7Z,10Z,13Z,16Z,19Z)-Docosahexaenoyl-CoA ⇌ CoA + (6Z,9Z,12Z,15Z,18Z,21Z)-3-Oxotetracosahexa-6,9,12,15,18,21-enoyl-CoA | cytosol | 2.3.1.9, 2.3.1.16 | EGBHEG_13825 or EGBHEG_24725 | -
rxn07743_c0: rxn07743 | Acetyl-CoA + (4Z,7Z,10Z,13Z,16Z)-Docosapentaenoyl-CoA ⇌ CoA + (6Z,9Z,12Z,15Z,18Z)-3-Oxotetracosapenta-6,9,12,15,18-enoyl-CoA | cytosol | 2.3.1.9, 2.3.1.16 | EGBHEG_13825 or EGBHEG_24725 | -
rxn07880_c0: 7-methyl-3-oxo-6-octenoyl-CoA:acetyl-CoA C-acyltransferase | CoA + 7-Methyl-3-oxo-6-octenoyl-CoA ⇌ Acetyl-CoA + 5-Methylhex-4-enoyl-CoA | cytosol | 2.3.1.9, 2.3.1.16 | EGBHEG_13825 or EGBHEG_24725 | -
rxn07884_c0: 3-methylcrotonyl-CoA:acetyl-CoA C-acyltransferase | CoA + 5-Methyl-3-oxo-4-hexenoyl-CoA ⇌ H+ + Acetyl-CoA + Dimethylacryloyl-CoA | cytosol | 2.3.1.9, 2.3.1.16 | EGBHEG_13825 or EGBHEG_24725 | -
rxn01451_c0: (S)-3-Hydroxybutanoyl-CoA:NAD+ oxidoreductase | NAD + (S)-3-Hydroxybutyryl-CoA ⇌ H+ + NADH + Acetoacetyl-CoA | cytosol | 1.1.1.35 | EGBHEG_23535 | -
rxn03287_c0: 3alpha,7alpha,24-trihydroxy-5beta-cholestanoyl-CoA:NAD+ oxidoreductase | NAD + 3alpha,7alpha,24-Trihydroxy-5beta-cholestanoyl-CoA ⇌ H+ + NADH + 3alpha,7alpha-Dihydroxy-5beta-24-oxocholestanoyl-CoA | cytosol | 1.1.1.35 | EGBHEG_23535 | -
rxn03288_c0: acetyl-CoA C-acyltransferase, putative / 3-ketoacyl-CoA thiolase, putative | CoA + 3alpha,7alpha-Dihydroxy-5beta-24-oxocholestanoyl-CoA → Propionyl-CoA + Chenodeoxyglycocholoyl-CoA | cytosol | 2.3.1.9, 2.3.1.16 | EGBHEG_13825 or EGBHEG_24725 | -
rxn02639_c0: 3alpha,7alpha,12alpha-trihydroxy-5beta-cholanoyl-CoA:propanoyl-CoA C-acyltransferase | Propionyl-CoA + Choloyl-CoA ⇌ CoA + 3alpha,7alpha,12alpha-Trihydroxy-5beta-24-oxocholestanoyl-CoA | cytosol | 2.3.1.176, 2.3.1.154 | EGBHEG_13825 | -
rxn03289_c0: 3alpha,7alpha,12alpha,24-tetrahydroxy-5beta-cholestanoyl-CoA:NAD+ oxidoreductase | NAD + 3alpha,7alpha,12alpha,24-Tetrahydroxy-5beta-cholestanoyl-CoA ⇌ H+ + NADH + 3alpha,7alpha,12alpha-Trihydroxy-5beta-24-oxocholestanoyl-CoA | cytosol | 1.1.1.35 | EGBHEG_23535 | -
rxn15495_c0: 3alpha,7alpha,12alpha,24-tetrahydroxy-5beta-cholestanoyl-CoA:NAD+ oxidoreductase | NAD + (24R,25R)-3alpha,7alpha,12alpha,24-Tetrahydroxy-5beta-cholestan-26- oyl-CoA ⇌ H+ + NADH + 3alpha,7alpha,12alpha-Trihydroxy-5beta-24-oxocholestanoyl-CoA | cytosol | 1.1.1.35 | EGBHEG_23535 | -
rxn03636_c0: 4,8,12-Trimethyltridecanoyl-CoA:propanoyl-CoA C2-4,8,12-trimethyltridecanoyltransferase | Propionyl-CoA + 4,8,12-Trimethyltridecanoyl-CoA ⇌ CoA + 3-Oxopristanoyl-CoA | cytosol | 2.3.1.176, 2.3.1.154 | EGBHEG_13825 | -
rxn14138_c0: Propanoyl-CoA:acetyl-CoA C-acyltransferase | Propionyl-CoA + Chenodeoxycholoyl-CoA ⇌ CoA + 3alpha,7alpha-Dihydroxy-5beta-24-oxocholestanoyl-CoA | cytosol | 2.3.1.176, 2.3.1.154 | EGBHEG_13825 | -
rxn03860_c0: (3S)-3-Hydroxyacyl-CoA:NAD+ oxidoreductase | NAD + (Hydroxymethylphenyl)succinyl-CoA ⇌ H+ + NADH + Benzoylsuccinyl-CoA | cytosol | 1.1.1.35 | EGBHEG_23535 | -
rxn04750_c0: (S)-3-hydroxyacyl-CoA:NAD+ oxidoreductase | H+ + NADH + 3-Oxoadipyl-CoA → NAD + (3S)-3-Hydroxyadipyl-CoA | cytosol | 1.1.1.35 | EGBHEG_23535 | -
rxn07883_c0: 3-hydroxy-5-methylhex-4-enoyl-CoA:NAD+ oxidoreductase | NAD + 3-Hydroxy-5-methylhex-4-enoyl-CoA ⇌ H+ + NADH + 5-Methyl-3-oxo-4-hexenoyl-CoA | cytosol | 1.1.1.35 | EGBHEG_23535 | -
rxn08700_c0: 3-hydroxyacyl-CoA dehydrogenase (3-oxooctadecanoyl-CoA) | NAD + (S)-3-Hydroxyoctadecanoyl-CoA → H+ + NADH + 3-Oxostearoyl-CoA | cytosol | 1.1.1.35 | EGBHEG_23535 | -
rxn08767_c0: 3-ketoacyl-CoA thiolase | CoA + 3-Oxostearoyl-CoA → H+ + Acetyl-CoA + Palmitoyl-CoA | cytosol | 2.3.1.9, 2.3.1.16 | EGBHEG_13825 or EGBHEG_24725 | -
rxn15510_c0: 3-Hydroxy-2-methylpropanoate:NAD+ oxidoreductase | NAD + (2R)-3-hydroxy-2-methylpropanoate ⇌ H+ + NADH + (2S)-2-methyl-3-oxopropanoate | cytosol | 1.1.1.35 | EGBHEG_20250 or EGBHEG_23535 | -

Genes: EGBHEG_13825, EGBHEG_24725, EGBHEG_23535, EGBHEG_18890, EGBHEG_20250